Gut microbiome atlas model msp_1102: Porphyrin and chlorophyll metabolism
Organism: Firmicutes bacterium CAG:552 (metagenomic species pangenome msp_1102)
14 reactions.
The model file names no subsystems; reactions are grouped by the subsystem or pathway that their identifiers have in BiGG, VMH, KEGG or MetaCyc, so a group may be only a fragment of its pathway.

reaction | equation | compartment | EC | gene rule | PMID
5-Aminolevulinate hydro-lyase(adding 5-aminolevulinate and | 2 5-Aminolevulinate → 2 H2O + H+ + Porphobilinogen | cytosol | 4.2.1.24 | - | -
Porphobilinogen ammonia-lyase (polymerizing) | H2O + 4 Porphobilinogen → 4 NH3 + Hydroxymethylbilane | cytosol | 2.5.1.61, 4.3.1.8 | - | -
Hydroxymethylbilane hydro-lyase(cyclizing) | Hydroxymethylbilane ⇌ H2O + UroporphyrinogenIII | cytosol | 4.2.1.75 | - | -
Protoporphyrin ferro-lyase | Protoporphyrin + Fe2+ → Heme + 2 H+ | cytosol | 4.99.1.1 | - | -
(S)-4-Amino-5-oxopentanoate 4,5-aminomutase | 5-Aminolevulinate ⇌ L-Glutamate1-semialdehyde | cytosol | 5.4.3.8 | - | -
L-glutamate-semialdehyde: NADP+ | NADPH + H+ + L-Glutamyl-tRNA-Glu ⇌ NADP + L-Glutamate1-semialdehyde + tRNA-Glu | cytosol | 1.2.1.70 | - | -
L-Glutamate:tRNA(Glu) ligase (AMP-forming) | ATP + L-Glutamate + H+ + tRNA-Glu → PPi + AMP + L-Glutamyl-tRNA-Glu | cytosol | 6.1.1.17, 6.1.1.24 | - | -
Adenosyl cobinamide kinase | ADP + H+ + Adenosyl cobinamide phosphate → ATP + Adenosyl cobinamide | cytosol | 2.7.1.156 | - | -
adenosylcobinamide amidohydrolase | H2O + Adenosyl cobinamide → 1-Aminopropan-2-ol + Adenosylcobyric acid | cytosol | 3.5.1.90 | - | -
Adenosyl cobinamide phosphate guanyltransferase | GTP + H+ + Adenosyl cobinamide phosphate ⇌ PPi + Adenosylcobinamide-GDP | cytosol | 2.7.7.62 | - | -
rxn04413 | GDP + H+ + Adenosyl cobinamide phosphate → GTP + Adenosyl cobinamide | cytosol | 2.7.1.156 | - | -
coproporphyrinogen-III:S-adenosyl-L-methionine | 2 S-Adenosyl-L-methionine + CoproporphyrinogenIII ⇌ 2 CO2 + 2 L-Methionine + ProtoporphyrinogenIX + 2 5'-Deoxyadenosine | cytosol | 1.3.99.22 | - | -
rxn06887 | 2 H2O + 2 ATP + 2 L-Glutamine + Hydrogenobyrinate ⇌ 2 ADP + 2 Phosphate + 2 L-Glutamate + 2 H+ + Hydrogenobyrinate diamide | cytosol | 6.3.5.9 | - | -
rxn06979 | 2 H2O + 2 ATP + 2 L-Glutamine + Cobyrinate ⇌ 2 ADP + 2 Phosphate + 2 L-Glutamate + 2 H+ + Cob(II)yrinate diamide | cytosol | 6.3.1.- | - | -